# Pyruvate metabolism - Brevibacillus sp. WF146
KEGG pathway brew00620
Organism: Brevibacillus sp. WF146 (Prokaryotes > Bacteria > Bacilli > Brevibacillus)
Derived from the reference map by orthology, which does not show that the pathway is active here.
Only part of this genome's gene assignments is listed here.
Class: Metabolism > Carbohydrate metabolism

[Reactions]
- Phosphoenolpyruvate => Pyruvate. ATP + Pyruvate <=> ADP + Phosphoenolpyruvate (R00200, EC 2.7.1.40). Catalysed by pyruvate kinase: pyk (A6764_18095).
- Phosphoenolpyruvate => Pyruvate. Nucleoside triphosphate + Pyruvate <=> NDP + Phosphoenolpyruvate (R02320, EC 2.7.1.40). Catalysed by pyruvate kinase: pyk.
- (S)-Malate <=> Fumarate. (S)-Malate <=> Fumarate + H2O (R01082, EC 4.2.1.2). Catalysed by fumarate hydratase, class II: fumC (A6764_01980).
